One subsystem of AGORA2 Escherichia coli 2780750, a genome-scale metabolic model of Escherichia coli 2780750, version 2.01: 15 reactions and 21 genes.

1. 4-amino-5-hydroxymethyl-2-methylpyrimidine synthetase
   5-amino-1-(5-phospho-D-ribosyl)imidazole + H2O → 4-Amino-5-hydroxymethyl-2-methylpyrimidine + glycolaldehyde + 0.5 O2 + phosphate  (cytosol)
   Genes: EC2780750_RS21835

2. hydroxymethylpyrimidine kinase (ATP), EC 2.7.1.49
   4-Amino-5-hydroxymethyl-2-methylpyrimidine + ATP → 4-Amino-2-methyl-5-phosphomethylpyrimidine + ADP + H+  (cytosol)
   Genes: EC2780750_RS11660

3. phosphomethylpyrimidine kinase, EC 2.7.4.7
   4-Amino-2-methyl-5-phosphomethylpyrimidine + ATP → 2-Methyl-4-amino-5-hydroxymethylpyrimidine diphosphate + ADP  (cytosol)
   Genes: 1116015.3.2298_18.peg

4. thiamine-phosphate diphosphorylase, EC 2.5.1.3
   2-Methyl-4-amino-5-hydroxymethylpyrimidine diphosphate + 4-Methyl-5-(2-phosphoethyl)-thiazole + H+ → Diphosphate + Thiamin monophosphate  (cytosol)
   Genes: EC2780750_RS21830

5. Thiamin Phosphatase, EC 3.1.3.1, 3.1.3.100, 3.1.3.2
   H2O + Thiamin monophosphate → phosphate + Thiamin  (cytosol)

6. thiamine kinase, EC 2.7.1.89
   ATP + Thiamin → ADP + H+ + Thiamin monophosphate  (cytosol)
   Genes: WP_001116556.1 or EC2780750_RS06165

7. thiamine-phosphate kinase, EC 2.7.4.16
   ATP + Thiamin monophosphate → ADP + Thiamine diphosphate  (cytosol)
   Genes: EC2780750_RS02800

8. Thiamine-phosphate diphosphorylase
   2-Methyl-4-amino-5-hydroxymethylpyrimidine diphosphate + 4-Methyl-5-[2-(phosphonooxy)ethyl]-1,3-thiazole-2-carboxylate + 2 H+ ⇌ CO2 + Diphosphate + Thiamin monophosphate  (cytosol)
   Genes: 1116015.3.4308_5.peg

9. thiaminase, EC 3.5.99.2
   H2O + Thiamin → 4-Amino-5-hydroxymethyl-2-methylpyrimidine + 4-Methyl-5-(2-hydroxyethyl)-thiazole + H+  (cytosol)
   Genes: WP_000766900.1 or EC2780750_RS03930 or WP_001237072.1

10. hydroxyethylthiazole kinase, EC 2.7.1.50
   4-Methyl-5-(2-hydroxyethyl)-thiazole + ATP → 4-Methyl-5-(2-phosphoethyl)-thiazole + ADP + H+  (cytosol)
   Genes: WP_001195590.1 or EC2780750_RS11665

11. 4-amino-2-methyl-5-phosphomethylpyrimidine synthetase
   5-amino-1-(5-phospho-D-ribosyl)imidazole + H2O + NAD+ → 4-Amino-2-methyl-5-phosphomethylpyrimidine + 2 Formate + 3 H+ + NADH  (cytosol)

12. 4-amino-2-methyl-5-phosphomethylpyrimidine synthetase
   5-amino-1-(5-phospho-D-ribosyl)imidazole + S-Adenosyl-L-methionine → 4-Amino-2-methyl-5-phosphomethylpyrimidine + carbon monoxide + 5-Deoxyadenosine + Formate + 2 H+ + L-methionine  (cytosol)
   Genes: 1116015.3.4309_16.peg

13. tRNA uracil 4-sulfurtransferase
   Adenylyl-[ThiS protein] + S-sulfanylcysteine-[IscS protein] + NADPH ⇌ AMP + HS-[IscS protein] + NADP+ + Thiocarboxy-[ThiS protein]  (cytosol)
   Genes: 1116015.3.572_21.peg

14. Thiazole synthase
   1-deoxy-D-xylulose 5-phosphate + Iminoglycine + Thiocarboxy-[ThiS protein] ⇌ 2-[(2R,5Z)-2-Carboxy-4-methylthiazol-5(2H)-ylidene]ethyl phosphate + 2 H2O + H+ + [ThiS protein]  (cytosol)
   Genes: 1116015.3.4305.peg

15. thiazole phosphate synthesis
   ATP + L-cysteine + 1-deoxy-D-xylulose 5-phosphate + L-tyrosine → 4-Hydroxy-benzyl alcohol + 4-Methyl-5-(2-phosphoethyl)-thiazole + L-alanine + AMP + CO2 + H2O + H+ + Diphosphate  (cytosol)
   Genes: EC2780750_RS21825 and WP_000144602.1 and unknown genes and EC2780750_RS21815 and (EC2780750_RS21820 or WP_001166230.1)

Subsystem: Thiamine metabolism